Pathway: Lysine degradation - Clostridium kluyveri NBRC 12016
KEGG pathway ckr00310
Organism: Clostridium kluyveri NBRC 12016 (Prokaryotes > Bacteria > Clostridia > Clostridium)
The steps and any description are KEGG's general ones. This genome's genes are matched to them by orthology.
Class: Metabolism > Amino acid metabolism

Reactions
5-Aminopentanoate <=> 5-Oxopentanoate. 5-Aminopentanoate + 2-Oxoglutarate <=> 5-Oxopentanoate + L-Glutamate (R02274, EC 2.6.1.48). Catalysed by 4-aminobutyrate aminotransferase / (S)-3-amino-2-methylpropionate transaminase / 5-aminovalerate transaminase: CKR_2759, CKR_1808.
Acetoacetyl-CoA => Acetyl-CoA. 2 Acetyl-CoA <=> CoA + Acetoacetyl-CoA (R00238, EC 2.3.1.9). Catalysed by acetyl-CoA C-acetyltransferase: CKR_3261, CKR_3262, CKR_3263.
Enzyme N6-(dihydrolipoyl)lysine => Enzyme N6-(lipoyl)lysine. Enzyme N6-(dihydrolipoyl)lysine + NAD+ <=> Enzyme N6-(lipoyl)lysine + NADH + H+ (R07618, EC 1.8.1.4). Catalysed by dihydrolipoyl dehydrogenase: CKR_1642, CKR_1997.
4-Trimethylammoniobutanal => 4-Trimethylammoniobutanoate. 4-Trimethylammoniobutanal + NAD+ + H2O <=> 4-Trimethylammoniobutanoate + NADH + H+ (R03283, EC 1.2.1.3). Catalysed by aldehyde dehydrogenase (NAD+): CKR_1943.
